L-homophenylalanine biosynthesis in Isoalcanivorax pacificus
Subsystem of Alcanivorax-pacificus (paromita98/RECONSTRUCTION-OF-GENOME-SCALE-METABOLIC-MODEL), a genome-scale metabolic model of Isoalcanivorax pacificus. It holds 3 reactions and 2 genes.

- Pyruvate + L-Phenylalanine ⇌ L-Alanine + Phenylpyruvate in the cytosol. L-phenylalanine:pyruvate aminotransferase (EC 2.6.1.58), no gene assigned. MetaNetX MNXR106646.
- Pyruvate + L-Tyrosine ⇌ L-Alanine + p-hydroxyphenylpyruvate in the cytosol. L-tyrosine:pyruvate aminotransferase (EC 2.6.1.58), no gene assigned.
- 2-Oxoglutarate + L-Phenylalanine ⇌ L-Glutamate + Phenylpyruvate in the cytosol. L-Phenylalanine:2-oxoglutarate aminotransferase (EC 2.6.1.1, 2.6.1.57, 2.6.1.27), encoded by NZ_CP004387_1_2312459_2313628 or NZ_CP004387_1_766804_765707. MetaNetX MNXR102631.